Path2Models BMID000000142819: Biotin metabolism
Organism: Ornithobacterium rhinotracheale (strain ATCC 51463 / DSM 15997 / CCUG 23171 / LMG 9086)
13 reactions and 8 genes.
The model assigns no subsystems; reactions are grouped by the KEGG pathway of their KEGG reaction, so a group may be only a fragment of its pathway. Arrows are two-way because the pipeline did not curate directions.

1. Biotinyl-5'-AMP:apo-[carboxylase] ligase (AMP-forming) (MNXR48741_i), EC 6.3.4.10, 6.3.4.11, 6.3.4.15, 6.3.4.9
   H(+) + AMP + Holo-[carboxylase] ⇌ biotinyl-5'-AMP + Apo-[carboxylase]  (intracellular)
   Genes: ORNRH_RS09440

2. biotin:CoA ligase (AMP-forming) (MNXR934_i), EC 6.2.1.11, 6.3.4.10, 6.3.4.11, 6.3.4.15, 6.3.4.9
   H(+) + ATP + biotin ⇌ diphosphate(3-) + biotinyl-5'-AMP  (intracellular)
   Genes: ORNRH_RS09440

3. dethiobiotin:sulfur sulfurtransferase (MNXR59220_i), EC 2.8.1.6
   2 H(+) + dethiobiotin(1-) + 2 S-adenosyl-L-methionine + 2 e(-) + a sulfur acceptor ⇌ biotin + 2 5'-deoxyadenosine + 2 L-methionine zwitterion  (intracellular)
   Genes: bioB

4. 7,8-Diaminononanoate:carbon-dioxide cyclo-ligase (MNXR1455_i), EC 6.3.3.3
   3 H(+) + dethiobiotin(1-) + ADP + phosphate ⇌ 7,8-diaminononanoate cation + CO(2) + ATP  (intracellular)
   Genes: bioD

5. 6-Carboxyhexanoyl-CoA:L-alanine C-carboxyhexanoyltransferase (decarboxylating) (MNXR733_i), EC 2.3.1.47
   H(+) + L-alanine zwitterion + pimeloyl-CoA(5-) ⇌ 8-amino-7-oxononanoic acid zwitterion + CoA + CO(2)  (intracellular)
   Genes: ORNRH_RS00520

6. S-Adenosyl-L-methionine:8-amino-7-oxononanoate aminotransferase (MNXR700_i), EC 2.6.1.62
   8-amino-7-oxononanoic acid zwitterion + S-adenosyl-L-methionine ⇌ 7,8-diaminononanoate cation + S-adenosyl-4-methylthio-2-oxobutanoate  (intracellular)
   Genes: bioA

7. RXN-11484.c (MNXR61376_i), EC 2.3.1.47
   8-amino-7-oxononanoic acid zwitterion + CO(2) + holo-[acyl-carrier protein] ⇌ Pimelyl-[acyl-carrier protein] + L-alanine zwitterion  (intracellular)
   Genes: ORNRH_RS00520

8. glutaryl-[acp]-methyl-ester:malonyl-[acyl-carrier protein] C-acyltransferase (decarboxylating) (MNXR61371_i), EC 2.3.1.179, 2.3.1.41
   CO(2) + holo-[acyl-carrier protein] + 3-Ketopimeloyl-[acp] methyl ester ⇌ carboxyacetyl-[acyl-carrier protein] + Glutaryl-[acp] methyl ester  (intracellular)
   Genes: fabF

9. glutaryl-[acp]-methyl-ester:NADP+ oxidoreductase (MNXR61370_i), EC 1.3.1.10
   H(+) + NADPH + Enoylglutaryl-[acp] methyl ester ⇌ NADP(+) + Glutaryl-[acp] methyl ester  (intracellular)
   Genes: ORNRH_RS06010

10. 3-hydroxyglutaryl-[acp]-methyl-ester:NADP+ oxidoreductase (MNXR61368_i), EC 1.1.1.100
   H(+) + NADPH + 3-Ketoglutaryl-[acp] methyl ester ⇌ NADP(+) + 3-Hydroxyglutaryl-[acp] methyl ester  (intracellular)
   Genes: fabG

11. 3-hydroxypimeloyl-[acp]-methyl-ester:NADP+ oxidoreductase (MNXR61372_i), EC 1.1.1.100
   H(+) + NADPH + 3-Ketopimeloyl-[acp] methyl ester ⇌ NADP(+) + 3-Hydroxypimeloyl-[acp] methyl ester  (intracellular)
   Genes: fabG

12. pimelyl-[acyl-carrier protein]-methyl-ester:NADP+ oxidoreductase (MNXR61374_i), EC 1.3.1.10
   H(+) + NADPH + Enoylpimeloyl-[acp] methyl ester ⇌ Pimelyl-[acyl-carrier protein] methyl ester + NADP(+)  (intracellular)
   Genes: ORNRH_RS06010

13. malonyl-[acyl-carrier protein]-methyl-ester:malonyl-[acyl-carrier protein] C-acyltransferase (MNXR61367_i), EC 2.3.1.179, 2.3.1.41
   CO(2) + holo-[acyl-carrier protein] + 3-Ketoglutaryl-[acp] methyl ester ⇌ carboxyacetyl-[acyl-carrier protein] + Malonyl-[acp] methyl ester  (intracellular)
   Genes: fabF

Genes: ORNRH_RS09440, bioB, bioD, bioA, ORNRH_RS00520, fabG, ORNRH_RS06010, fabF